One subsystem of 727.532 (emmamglass/ProbioticsAndWomensHealth), a genome-scale metabolic model of Haemophilus influenzae: 6 reactions and 1 gene.
The model file names no subsystems; reactions are grouped by the subsystem or pathway that their identifiers have in BiGG, VMH, KEGG or MetaCyc, so a group may be only a fragment of its pathway.
Gene identifiers with a prefix, such as hiw:NTHI477_00721, appear to be sequence matches in KEGG and can belong to other species.

reaction | equation | compartment | EC | gene rule | PMID
2-(2'-methylthio)ethylmalate hydroxymutase | 2-(2'-Methylthio)ethylmalate <=> 3-(2'-Methylthio)ethylmalate | cytosol | 5.4.4.- | hiw:NTHI477_00721 | -
2-(3'-methylthio)heptylmalate hydroxymutase | 2-(7'-Methylthio)heptylmalate <=> 3-(7'-Methylthio)heptylmalate | cytosol | 5.4.4.- | hiw:NTHI477_00721 | -
2-(3'-methylthio)butylmalate hydroxymutase | 2-(4'-Methylthio)butylmalate <=> 3-(4'-Methylthio)butylmalate | cytosol | 5.4.4.- | hiw:NTHI477_00721 | -
2-(3'-methylthio)pentylmalate hydroxymutase | 2-(5'-Methylthio)pentylmalate <=> 3-(5'-Methylthio)pentylmalate | cytosol | 5.4.4.- | hiw:NTHI477_00721 | -
2-(3'-methylthio)hexylmalate hydroxymutase | 2-(6'-Methylthio)hexylmalate <=> 3-(6'-Methylthio)hexylmalate | cytosol | 5.4.4.- | hiw:NTHI477_00721 | -
2-(3'-methylthio)propylmalate hydroxymutase | 2-(3'-Methylthio)propylmalate <=> 3-(3'-Methylthio)propylmalate | cytosol | 5.4.4.- | hiw:NTHI477_00721 | -

Subsystem: Glucosinolate biosynthesis